One subsystem of 32019.101 (emmamglass/PATHGENN), a genome-scale metabolic model of Campylobacter fetus subsp. fetus: 8 reactions and 6 genes.
The model file names no subsystems; reactions are grouped by the subsystem or pathway that their identifiers have in BiGG, VMH, KEGG or MetaCyc, so a group may be only a fragment of its pathway.
Identifiers like rhj:HZY79_12550 are KEGG genes, often of other species, which seem to stand in for this genome's matching genes.

1. NAD-dependent threonine 4-phosphate dehydrogenase, EC 1.1.1.262
   4-(Phosphonooxy)-threonine + NAD ⇌ 2-Amino-3-oxo-4-phosphonooxybutyrate + NADH + H+  (cytosol)
   Genes: rhj:HZY79_12550 or cff:CFF8240_0681

2. rxn05116
   H+ + 2-Amino-3-oxo-4-phosphonooxybutyrate → 3-Amino-2-oxopropyl phosphate + CO2  (cytosol)
   Genes: rhj:HZY79_12550 or cff:CFF8240_0681

3. pyridoxine 5'-phosphate synthase, EC 2.6.99.2
   3-Amino-2-oxopropyl phosphate + 1-deoxy-D-xylulose5-phosphate → 2 H2O + Phosphate + H+ + Pyridoxine phosphate  (cytosol)
   Genes: cff:CFF8240_0680

4. 2.7.1.35 (Plastidal), EC 2.7.1.-
   Pyridoxol + ATP ⇌ Pyridoxine phosphate + ADP + H+  (cytosol)
   Genes: rsk:RSKD131_0231

5. O-Phospho-4-hydroxy-L-threonine phospho-lyase (adding water), EC 4.2.3.1
   H2O + 4-(Phosphonooxy)-threonine → 4-Hydroxy-L-threonine + Phosphate  (cytosol)
   Genes: cff:CFF8240_1082

6. Rxnbwi-11.D, EC 2.7.1.35
   Pyridoxal + ATP ⇌ Pyridoxal phosphate + ADP + H+  (cytosol)
   Genes: rsk:RSKD131_0231

7. 2.7.1.35 (Plastidal)
   PM + ATP ⇌ Pyridoxamine phosphate + ADP + H+  (cytosol)
   Genes: rsk:RSKD131_0231

8. O-Phospho-4-hydroxy-L-threonine:2-oxoglutarate aminotransferase, EC 2.6.1.52
   4-(Phosphonooxy)-threonine + 2-Oxoglutarate ⇌ 2-Oxo-3-hydroxy-4-phosphobutanoate + L-Glutamate  (cytosol)
   Genes: cff:CFF8240_0254

Subsystem: Vitamin B6 metabolism